Glyoxylate and dicarboxylate metabolism in Staphylococcus aureus 3957
Subsystem of AGORA2 Staphylococcus aureus 3957, a genome-scale metabolic model of Staphylococcus aureus 3957, version 2.01. It holds 7 reactions and 9 genes.

1. Formate Dehydrogenase, EC 1.2.1.2
   Formate + Nicotinamide adenine dinucleotide -> Carbon dioxide + Nicotinamide adenine dinucleotide - reduced  (cytosol)
   Genes: G348_RS0100880 or G348_RS0112455 or G348_RS0101035
   Rhea 15988; KEGG R00519; MetaNetX MNXR99475

2. Glycoaldehyde:CO2 ligase, EC 4.1.1.40
   Carbon dioxide + glycolaldehyde -> proton + 3-hydroxypyruvate  (cytosol)
   MetaNetX MNXR3013

3. glu-L[c]:ferredoxin oxidoreductase (transaminating), EC 1.4.7.1
   Oxidized ferredoxin + 2 L-glutamate <-> 2-Oxoglutarate + Reduced ferredoxin + L-glutamine  (cytosol)
   Genes: G348_RS0105290
   MetaNetX MNXR35431

4. Glyoxylate Oxidase
   glyoxylate + Water + Nicotinamide adenine dinucleotide -> 2 proton + Nicotinamide adenine dinucleotide - reduced + oxalate(2-)  (cytosol)
   Genes: G348_RS0103675 or G348_RS0101945
   MetaNetX MNXR100304

5. Glycolate dehydrogenase (NAD), EC 1.1.1.26
   glyoxylate + proton + Nicotinamide adenine dinucleotide - reduced -> glycolate + Nicotinamide adenine dinucleotide  (cytosol)
   Genes: (G348_RS0108270 or G348_RS0100905) and (G348_RS0108270 or G348_RS0100905)
   MetaNetX MNXR2759

6. Glycolate Dehydrogenase (NADP), EC 1.1.1.79
   glyoxylate + proton + Nicotinamide adenine dinucleotide phosphate - reduced -> glycolate + Nicotinamide adenine dinucleotide phosphate  (cytosol)
   Genes: (G348_RS0108270 or G348_RS0100905) and (G348_RS0108270 or G348_RS0100905)
   Rhea 10995; KEGG R00465; MetaNetX MNXR100332

7. Phosphoglycolate Phosphatase, EC 3.1.3.18
   2-phosphonatoglycolate(3-) + Water -> glycolate + hydrogenphosphate  (cytosol)
   Genes: G348_RS0100825
   MetaNetX MNXR4193

Genes: G348_RS0100880, G348_RS0112455, G348_RS0101035, G348_RS0105290, G348_RS0103675, G348_RS0101945, G348_RS0108270, G348_RS0100905, G348_RS0100825